One subsystem of GCA_002925905.1 (dienerlab/2026_strain_course), a genome-scale metabolic model of an organism or community that the file does not name: 6 reactions and 6 genes.

1. 5-aminolevulinate hydro-lyase (adding 5-aminolevulinate and cyclizing; porphobilinogen-forming), EC 4.2.1.24
   2 5-Aminolevulinate => 2 H2O + H+ + Porphobilinogen  (cytosol)
   Genes: PRDB01000010_1_6

2. porphobilinogen:(4-[2-carboxyethyl]-3-[carboxymethyl]pyrrol-2-yl)methyltransferase (hydrolysing), EC 2.5.1.61
   H2O + 4 Porphobilinogen => 4 NH3 + Hydroxymethylbilane  (cytosol)
   Genes: PRDB01000001_1_414

3. Hydroxymethylbilane hydro-lyase(cyclizing), EC 4.2.1.75
   Hydroxymethylbilane <=> H2O + UroporphyrinogenIII  (cytosol)
   Genes: PRDB01000001_1_413

4. (S)-4-Amino-5-oxopentanoate 4,5-aminomutase, EC 5.4.3.8
   5-Aminolevulinate <=> L-Glutamate1-semialdehyde  (cytosol)
   Genes: PRDB01000001_1_1136

5. L-glutamate-semialdehyde: NADP+ oxidoreductase(L-glutamyl-tRNA(Glu)-forming), EC 1.2.1.70
   H+ + NADPH + L-Glutamyl-tRNA-Glu => NADP + L-Glutamate1-semialdehyde + tRNA-Glu  (cytosol)
   Genes: PRDB01000002_1_256

6. L-Glutamate:tRNA(Glu) ligase (AMP-forming), EC 6.1.1.17
   ATP + L-Glutamate + tRNA-Glu => PPi + H+ + AMP + L-Glutamyl-tRNA-Glu  (cytosol)
   Genes: PRDB01000009_1_11

Subsystem: tetrapyrrole biosynthesis I (from glutamate)